One subsystem of Path2Models BMID000000141040, a genome-scale metabolic model of Salinibacter ruber (strain DSM 13855 / M31): 2 reactions and 1 gene.
The model assigns no subsystems; reactions are grouped by the KEGG pathway of their KEGG reaction, so a group may be only a fragment of its pathway. Arrows are two-way because the pipeline did not curate directions.

reaction | equation | compartment | EC | gene rule | PMID
4-fluoromuconolactone lactonohydrolase | H2O + 4-Fluoromuconolactone <-> 2 H(+) + maleylacetate + fluoride | intracellular | 3.1.1.45 | SRU_1703 | -
5-fluoromuconolactone lactonohydrolase | H2O + 5-Fluoromuconolactone <-> 2 H(+) + maleylacetate + fluoride | intracellular | 3.1.1.45 | SRU_1703 | -

Subsystem: Fluorobenzoate degradation